2026092.4 (emmamglass/bacterialvaginosis_interactions): Folate biosynthesis
Organism: Bifidobacteriaceae bacterium GH005
11 reactions and 8 genes.
The model file names no subsystems; reactions are grouped by the subsystem or pathway that their identifiers have in BiGG, VMH, KEGG or MetaCyc, so a group may be only a fragment of its pathway.
The model names genes by KEGG entries, such as xya:ET471_03330. These are probably homologs, not this organism's own genes.

- Dihydroneopterin ⇌ Glycolaldehyde + 6-hydroxymethyl dihydropterin in the cytosol. Dihydroneopterin Aldolase (EC 4.1.2.25), encoded by xya:ET471_03330 or gvg:HMPREF0421_20443.
- 6-hydroxymethyl dihydropterin + ATP ⇌ 2-Amino-4-hydroxy-6-hydroxymethyl-7-8-dihydropteridinediphosphate + AMP + 2 H+ in the cytosol. 2-amino-4-hydroxy-6-hydroxymethyldihydropteridine diphosphokinase (EC 2.7.6.3), encoded by xya:ET471_03330 or gva:HMPREF0424_0664 or gvg:HMPREF0421_20443.
- ABEE + 2-Amino-4-hydroxy-6-hydroxymethyl-7-8-dihydropteridinediphosphate → Dihydropteroate + PPi in the cytosol. (2-amino-4-hydroxy-7,8-dihydropteridin-6-yl)methyl-diphosphate:4-aminobenzoate 2-amino-4-hydroxydihydropteridine-6-methenyltransferase (EC 2.5.1.15), encoded by gva:HMPREF0424_0665.
- ABEE + 6-hydroxymethyl dihydropterin ⇌ H2O + Dihydropteroate in the cytosol. 2-Amino-4-hydroxy-6-hydroxymethyl-7,8-dihydropteridine:4- (EC 2.5.1.15), encoded by gva:HMPREF0424_0665.
- ATP + L-Glutamate + Dihydropteroate → Dihydrofolate + ADP + Phosphate + H+ in the cytosol. 7,8-dihydrofolate synthetase (EC 6.3.2.12, 6.3.2.17), encoded by gva:HMPREF0424_0464.
- Chorismate + L-Glutamine ⇌ ADC + L-Glutamate in the cytosol. Aminodeoxychorismate Synthase (EC 2.6.1.85), encoded by rha:RHA1_ro06665.
- H2O + GTP → 8-amino-2,12,12-trihydroxy-4,4a,5a,6,9,10,11,11a,12,12a-decahydro-[1,3,2]dioxaphosphinino[4',5':5,6]pyrano[3,2-g]pteridine 2-oxide + PPi + H+ in the cytosol. Molybdenum Cofactor Biosynthesis Protein 1 (EC 4.1.99.18), encoded by mtuh:I917_06110.
- H2O + GTP → Formamidopyrimidine nucleoside triphosphate + H+ in the cytosol. Gtp 8,9-Hydrolase (EC 3.5.4.16), encoded by fmo:C4N19_01830.
- H2O + Formamidopyrimidine nucleoside triphosphate ⇌ 2,5-Diaminopyrimidine nucleoside triphosphate + Formate + H+ in the cytosol. Formamidopyrimidine Nucleoside Triphosphate Amidohydrolase (EC 3.5.4.16), encoded by fmo:C4N19_01830.
- 2,5-Diaminopyrimidine nucleoside triphosphate ⇌ 2,5-Diamino-6-(5'-triphosphoryl-3',4'-trihydroxy-2'-oxopentyl)- amino-4-oxopyrimidine in the cytosol. 2,5-Diaminopyrimidine Nucleoside Triphosphate Mutase (EC 3.5.4.16), encoded by fmo:C4N19_01830.
- 2,5-Diamino-6-(5'-triphosphoryl-3',4'-trihydroxy-2'-oxopentyl)- amino-4-oxopyrimidine → 7,8-Dihydroneopterin 3'-triphosphate + H2O in the cytosol. 2-Amino-4-Hydroxy-6-(Erythro-1,2,3-Trihydroxypropyl) Dihydropteridine Triphosphate Hydrolase (EC 3.5.4.16), encoded by fmo:C4N19_01830.

Genes: xya:ET471_03330, gva:HMPREF0424_0664, gvg:HMPREF0421_20443, gva:HMPREF0424_0665, rha:RHA1_ro06665, mtuh:I917_06110, gva:HMPREF0424_0464, fmo:C4N19_01830